# Cardiolipin Biosynthesis CL(8:0/12:0/i-14:0/21:0) (SMP0668374)

Organism: Rattus norvegicus
Category: Metabolite Pathway / Metabolic
Propagated by homology from SMP0227376

## Description
Cardiolipin (CL) is an important component of the inner mitochondrial membrane where it constitutes about 20% of the total lipid composition. It is essential for the optimal function of numerous enzymes that are involved in mitochondrial energy metabolism (Wikipedia). Cardiolipin biosynthesis occurs mainly in the mitochondria, but there also exists an alternative synthesis route for CDP-diacylglycerol that takes place in the endoplasmic reticulum. This second route may supplement this pathway. All membrane-localized enzymes are coloured dark green in the image. First, dihydroxyacetone phosphate (or glycerone phosphate) from glycolysis is used by the cytosolic enzyme glycerol-3-phosphate dehydrogenase [NAD(+)] to synthesize sn-glycerol 3-phosphate. Second, the mitochondrial outer membrane enzyme glycerol-3-phosphate acyltransferase esterifies an acyl-group to the sn-1 position of sn-glycerol 3-phosphate to form 1-acyl-sn-glycerol 3-phosphate (lysophosphatidic acid or LPA). Third, the enzyme 1-acyl-sn-glycerol-3-phosphate acyltransferase converts LPA into phosphatidic acid (PA or 1,2-diacyl-sn-glycerol 3-phosphate) by esterifying an acyl-group to the sn-2 position of the glycerol backbone. PA is then transferred to the inner mitochondrial membrane to continue cardiolipin synthesis. Fourth, magnesium-dependent phosphatidate cytidylyltransferase catalyzes the conversion of PA into CDP-diacylglycerol. Fifth, CDP-diacylglycerol--glycerol-3-phosphate 3-phosphatidyltransferase synthesizes phosphatidylglycerophosphate (PGP). Sixth, phosphatidylglycerophosphatase and protein-tyrosine phosphatase dephosphorylates PGP to form phosphatidylglycerol (PG). Last, cardiolipin synthase catalyzes the synthesis of cardiolipin by transferring a phosphatidyl group from a second CDP-diacylglycerol to PG. It requires a divalent metal cation cofactor.

## References
PMID 15057822, PMID 22673903, PMID 15489334, PMID 15632090